# Cardiolipin Biosynthesis CL(8:0/19:0/i-19:0/i-19:0) (SMP0245294)

Organism: Homo sapiens
Category: Metabolite Pathway / Metabolic

## Summary
Cardiolipin (CL) is an important component of the inner mitochondrial membrane where it constitutes about 20% of the total lipid composition. It is essential for the optimal function of numerous enzymes that are involved in mitochondrial energy metabolism (Wikipedia). Cardiolipin biosynthesis occurs mainly in the mitochondria, but there also exists an alternative synthesis route for CDP-diacylglycerol that takes place in the endoplasmic reticulum. This second route may supplement this pathway. All membrane-localized enzymes are coloured dark green in the image. First, dihydroxyacetone phosphate (or glycerone phosphate) from glycolysis is used by the cytosolic enzyme glycerol-3-phosphate dehydrogenase [NAD(+)] to synthesize sn-glycerol 3-phosphate. Second, the mitochondrial outer membrane enzyme glycerol-3-phosphate acyltransferase esterifies an acyl-group to the sn-1 position of sn-glycerol 3-phosphate to form 1-acyl-sn-glycerol 3-phosphate (lysophosphatidic acid or LPA). Third, the enzyme 1-acyl-sn-glycerol-3-phosphate acyltransferase converts LPA into phosphatidic acid (PA or 1,2-diacyl-sn-glycerol 3-phosphate) by esterifying an acyl-group to the sn-2 position of the glycerol backbone. PA is then transferred to the inner mitochondrial membrane to continue cardiolipin synthesis. Fourth, magnesium-dependent phosphatidate cytidylyltransferase catalyzes the conversion of PA into CDP-diacylglycerol. Fifth, CDP-diacylglycerol--glycerol-3-phosphate 3-phosphatidyltransferase synthesizes phosphatidylglycerophosphate (PGP). Sixth, phosphatidylglycerophosphatase and protein-tyrosine phosphatase dephosphorylates PGP to form phosphatidylglycerol (PG). Last, cardiolipin synthase catalyzes the synthesis of cardiolipin by transferring a phosphatidyl group from a second CDP-diacylglycerol to PG. It requires a divalent metal cation cofactor.

## Reactions among these elements
1. Dihydroxyacetone phosphate + NADH => Glycerol 3-phosphate + NAD; enzyme: Glycerol-3-phosphate dehydrogenase [NAD(+)], cytoplasmic (GPD1)
2. Octanoyl-CoA + Glycerol 3-phosphate => Coenzyme A + LysoPA(8:0/0:0); enzyme: Glycerol-3-phosphate acyltransferase (GPAM)
3. LysoPA(8:0/0:0) + Nonadecanoyl-CoA => Coenzyme A + PA(8:0/19:0); enzyme: 1-Acyl-sn-glycerol-3-phosphate acyltransferase epsilon

## Proteins
Glycerol-3-phosphate dehydrogenase [NAD(+)], cytoplasmic (GPD1, P21695); 1-Acyl-sn-glycerol-3-phosphate acyltransferase epsilon (AGPAT5, Q9NUQ2); Phosphatidate cytidylyltransferase 2 (CDS2, O95674); CDP-diacylglycerol--glycerol-3-phosphate 3-phosphatidyltransferase, mitochondrial (PGS1, Q32NB8); Phosphatidylglycerophosphatase and protein-tyrosine phosphatase 1 (PTPMT1, Q8WUK0); Cardiolipin synthase (CRLS1, Q9UJA2); Glycerol-3-phosphate acyltransferase

## Genes in the diagram
GPAM

## Metabolites
CDP-DG(i-19:0/i-19:0); Coenzyme A; Cytidine monophosphate; Cytidine triphosphate; Dihydroxyacetone phosphate; Glycerol 3-phosphate; Hydrogen Ion; LysoPA(8:0/0:0); NAD; NADH; Nonadecanoyl-CoA; Octanoyl-CoA; PA(8:0/19:0); PG(16:0/16:0); Phosphate; Pyrophosphate; Water

## References
PMID 16678169, PMID 21173190, PMID 22409430, PMID 18238778, PMID 16460752, PMID 24549054, PMID 7772607, PMID 14702039, PMID 17974005